One subsystem of Model Exported from COBRA Toolbox (bnsb-lab-iith/NAViFluX), a genome-scale metabolic model of an organism or community that the file does not name: 27 reactions and 21 genes.

reaction | equation | compartment | EC | gene rule | PMID
ATP + Succinate + CoA <=> ADP + Orthophosphate + Succinyl-CoA | ATP + CoA + Succinate <=> ADP + Orthophosphate + Succinyl-CoA | unknownCompartment3 | - | CNAG_00747 or CNAG_03375 | -
Enzyme N6-(dihydrolipoyl)lysine + Succinyl-CoA <=> CoA + [Dihydrolipoyllysine-residue succinyltransferase] S-succinyldihydrolipoyllysine | Succinyl-CoA + Enzyme N6-(dihydrolipoyl)lysine <=> CoA + [Dihydrolipoyllysine-residue succinyltransferase] S-succinyldihydrolipoyllysine | unknownCompartment3 | - | CNAG_03596 | -
Pyruvate + Thiamin diphosphate => 2-(alpha-Hydroxyethyl)thiamine diphosphate + CO2 | CO2 + 2-(alpha-Hydroxyethyl)thiamine diphosphate => Pyruvate + Thiamin diphosphate | unknownCompartment3 | - | CNAG_07660 or CNAG_00268 or CNAG_05059 or CNAG_00397 | -
NAD+ + CoA + Pyruvate => NADH + CO2 + Acetyl-CoA + H+ | NAD+ + CoA + Pyruvate => NADH + CO2 + Acetyl-CoA + H+ | unknownCompartment3 | - | - | -
Enzyme N6-(dihydrolipoyl)lysine + Acetyl-CoA <=> CoA + [Dihydrolipoyllysine-residue acetyltransferase] S-acetyldihydrolipoyllysine | Acetyl-CoA + Enzyme N6-(dihydrolipoyl)lysine <=> CoA + [Dihydrolipoyllysine-residue acetyltransferase] S-acetyldihydrolipoyllysine | unknownCompartment3 | - | CNAG_07004 | -
Acetyl-CoA + H2O + Oxaloacetate => Citrate + CoA | H2O + Acetyl-CoA + Oxaloacetate => CoA + Citrate | unknownCompartment3 | - | CNAG_00061 | -
Citrate <=> cis-Aconitate + H2O | Citrate <=> H2O + cis-Aconitate | unknownCompartment3 | - | CNAG_03427 or CNAG_03427 | -
Isocitrate <=> cis-Aconitate + H2O | Isocitrate <=> H2O + cis-Aconitate | unknownCompartment3 | - | CNAG_03427 or CNAG_03427 | -
2-Oxoglutarate + Thiamin diphosphate => 3-Carboxy-1-hydroxypropyl-ThPP + CO2 | 2-Oxoglutarate + Thiamin diphosphate => CO2 + 3-Carboxy-1-hydroxypropyl-ThPP | unknownCompartment3 | - | CNAG_03674 | -
3-Carboxy-1-hydroxypropyl-ThPP + Enzyme N6-(lipoyl)lysine => Thiamin diphosphate + [Dihydrolipoyllysine-residue succinyltransferase] S-succinyldihydrolipoyllysine | 3-Carboxy-1-hydroxypropyl-ThPP + Enzyme N6-(lipoyl)lysine => Thiamin diphosphate + [Dihydrolipoyllysine-residue succinyltransferase] S-succinyldihydrolipoyllysine | unknownCompartment3 | - | CNAG_03674 | -
Ubiquinone + Succinate => Ubiquinol + Fumarate | Succinate + Ubiquinone => Fumarate + Ubiquinol | unknownCompartment3 | - | - | -
(S)-Malate <=> Fumarate + H2O | (S)-Malate <=> H2O + Fumarate | unknownCompartment3 | - | CNAG_01657 | -
Isocitrate + NAD+ => 2-Oxoglutarate + CO2 + NADH + H+ | NAD+ + Isocitrate => NADH + CO2 + 2-Oxoglutarate + H+ | cytosol | - | - | -
NAD+ + CoA + 2-Oxoglutarate => NADH + CO2 + H+ + Succinyl-CoA | NAD+ + CoA + 2-Oxoglutarate => NADH + CO2 + H+ + Succinyl-CoA | cytosol | - | - | -
(S)-Malate + NAD+ <=> Oxaloacetate + NADH + H+ | NAD+ + (S)-Malate <=> NADH + Oxaloacetate + H+ | unknownCompartment3 | - | CNAG_03266 or CNAG_03225 | -
Isocitrate + NADP+ <=> Oxalosuccinate + NADPH + H+ | NADP+ + Isocitrate <=> NADPH + H+ + Oxalosuccinate | unknownCompartment3 | - | CNAG_03920 | -
Oxalosuccinate => 2-Oxoglutarate + CO2 | Oxalosuccinate => CO2 + 2-Oxoglutarate | unknownCompartment3 | - | CNAG_03920 | -
Isocitrate + NAD+ => 2-Oxoglutarate + CO2 + NADH + H+ | NAD+ + Isocitrate => NADH + CO2 + 2-Oxoglutarate + H+ | unknownCompartment3 | - | CNAG_07363 or CNAG_07851 | -
NAD+ + Enzyme N6-(dihydrolipoyl)lysine <=> NADH + Enzyme N6-(lipoyl)lysine + H+ | NAD+ + Enzyme N6-(dihydrolipoyl)lysine <=> NADH + H+ + Enzyme N6-(lipoyl)lysine | unknownCompartment3 | - | CNAG_07004 | -
Enzyme N6-(lipoyl)lysine + 2-(alpha-Hydroxyethyl)thiamine diphosphate => Thiamin diphosphate + [Dihydrolipoyllysine-residue acetyltransferase] S-acetyldihydrolipoyllysine | 2-(alpha-Hydroxyethyl)thiamine diphosphate + Enzyme N6-(lipoyl)lysine => Thiamin diphosphate + [Dihydrolipoyllysine-residue acetyltransferase] S-acetyldihydrolipoyllysine | unknownCompartment3 | - | CNAG_03674 | -
Pyruvate + Thiamin diphosphate => 2-(alpha-Hydroxyethyl)thiamine diphosphate + CO2 | CO2 + 2-(alpha-Hydroxyethyl)thiamine diphosphate => Pyruvate + Thiamin diphosphate | cytosol | - | CNAG_04659 | -
ATP + HCO3- + Pyruvate + H+ => Orthophosphate + ADP + Oxaloacetate | ATP + Pyruvate + H+ + HCO3- => ADP + Orthophosphate + Oxaloacetate | cytosol | - | CNAG_05907 | -
ATP + Oxaloacetate => ADP + Phosphoenolpyruvate + CO2 | ATP + Oxaloacetate => ADP + CO2 + Phosphoenolpyruvate | cytosol | - | CNAG_04217 | -
Acetyl-CoA + H2O + Oxaloacetate => Citrate + CoA | H2O + Acetyl-CoA + Oxaloacetate => CoA + Citrate | cytosol | - | - | -
ATP + Citrate + CoA <=> ADP + Orthophosphate + Acetyl-CoA + Oxaloacetate | ATP + CoA + Citrate <=> ADP + Orthophosphate + Acetyl-CoA + Oxaloacetate | cytosol | - | CNAG_04640 | -
(S)-Malate + NAD+ <=> Oxaloacetate + NADH + H+ | NAD+ + (S)-Malate <=> NADH + Oxaloacetate + H+ | cytosol | - | CNAG_03225 or CNAG_03266 | -
NAD+ + CoA + Pyruvate => NADH + CO2 + Acetyl-CoA + H+ | NAD+ + CoA + Pyruvate => NADH + CO2 + Acetyl-CoA + H+ | cytosol | - | - | -

Genes: CNAG_00747, CNAG_03375, CNAG_07660, CNAG_00268, CNAG_05059, CNAG_00397, CNAG_03674, CNAG_03266, CNAG_03225, CNAG_03920, CNAG_01657, CNAG_04217, CNAG_05907, CNAG_03596, CNAG_07004, CNAG_03427, CNAG_07363, CNAG_07851, CNAG_04659, CNAG_04640, CNAG_00061

Subsystem: Citrate cycle (TCA cycle)